Biosynthesis of amino acids - Penicillium oxalicum
KEGG pathway pou01230
Organism: Penicillium oxalicum (Eukaryotes > Fungi > Ascomycetes > Eurotiomycetes)
Projected from a reference pathway through KEGG orthologs, so not all of it need apply to this organism.
Only part of this genome's gene assignments is listed here.
Class: Pathway map

This map presents a modular architecture of the biosynthesis pathways of twenty amino acids, which may be viewed as consisting of the core part and its extensions. The core part is the KEGG module for conversion of three-carbon compounds from glyceraldehyde-3P to pyruvate, together with the pathways around serine and glycine. This KEGG module is the most conserved one in the KEGG MODULE database and is found in almost all the completely sequenced genomes. The extensions are the pathways containing the reaction modules RM001, RM033, RM032, and RM002 for biosynthesis of branched-chain amino acids (left) and basic amino acids (bottom), and the pathways for biosynthesis of histidine and aromatic amino acids (top right). It is interesting to note that the so-called essential amino acids that cannot be synthesized in human and other organisms generally appear in these extensions. Furthermore, the bottom extension of basic amino acids appears to be most divergent containing multiple pathways for lysine biosynthesis and multiple gene sets for arginine biosynthesis.

Valine/isoleucine biosynthesis, pyruvate => valine / 2-oxobutanoate => isoleucine (module M00019, complete in this genome)
1. Pyruvate => (S)-2-Acetolactate. (S)-2-Acetolactate + CO2 <=> 2 Pyruvate (R00226, EC 2.2.1.6). Catalysed by acetolactate synthase I/II/III large subunit: POX_b03178, POX_d06024; acetolactate synthase I/III small subunit: POX_f07776.
2. (S)-2-Acetolactate <=> 3-Hydroxy-3-methyl-2-oxobutanoic acid (R05071, EC 1.1.1.86). Catalysed by ketol-acid reductoisomerase: POX_g08553.
3. 3-Hydroxy-3-methyl-2-oxobutanoic acid => (R)-2,3-Dihydroxy-3-methylbutanoate. (R)-2,3-Dihydroxy-3-methylbutanoate + NADP+ <=> 3-Hydroxy-3-methyl-2-oxobutanoic acid + NADPH + H+ (R04440, EC 1.1.1.86). Catalysed by ketol-acid reductoisomerase: POX_g08553.
  Alternative to steps 2-3: (S)-2-Acetolactate => (R)-2,3-Dihydroxy-3-methylbutanoate. (R)-2,3-Dihydroxy-3-methylbutanoate + NADP+ <=> (S)-2-Acetolactate + NADPH + H+ (R04439, EC 1.1.1.86). Catalysed by ketol-acid reductoisomerase: POX_g08553.
4. (R)-2,3-Dihydroxy-3-methylbutanoate => 3-Methyl-2-oxobutanoic acid. (R)-2,3-Dihydroxy-3-methylbutanoate <=> 3-Methyl-2-oxobutanoic acid + H2O (R04441, EC 4.2.1.9). Catalysed by dihydroxy-acid dehydratase: POX_d06106, POX_e06831.
5. 3-Methyl-2-oxobutanoic acid <=> L-Valine. L-Valine + 2-Oxoglutarate <=> 3-Methyl-2-oxobutanoic acid + L-Glutamate (R01214, EC 2.6.1.42). Catalysed by branched-chain amino acid aminotransferase: POX_a00927, POX_b03459, POX_c04748, POX_f07935, POX_f08129.
6. New starting compound: 2-Oxobutanoate => (S)-2-Aceto-2-hydroxybutanoate. Pyruvate + 2-Oxobutanoate <=> (S)-2-Aceto-2-hydroxybutanoate + CO2 (R08648, EC 2.2.1.6). Catalysed by acetolactate synthase I/II/III large subunit: POX_b03178, POX_d06024; acetolactate synthase I/III small subunit: POX_f07776.
7. (S)-2-Aceto-2-hydroxybutanoate <=> (R)-3-Hydroxy-3-methyl-2-oxopentanoate (R05069, EC 1.1.1.86). Catalysed by ketol-acid reductoisomerase: POX_g08553.
8. (R)-3-Hydroxy-3-methyl-2-oxopentanoate => (R)-2,3-Dihydroxy-3-methylpentanoate. (R)-2,3-Dihydroxy-3-methylpentanoate + NADP+ <=> (R)-3-Hydroxy-3-methyl-2-oxopentanoate + NADPH + H+ (R05068, EC 1.1.1.86). Catalysed by ketol-acid reductoisomerase: POX_g08553.
9. (R)-2,3-Dihydroxy-3-methylpentanoate => (S)-3-Methyl-2-oxopentanoic acid. (R)-2,3-Dihydroxy-3-methylpentanoate <=> (S)-3-Methyl-2-oxopentanoic acid + H2O (R05070, EC 4.2.1.9). Catalysed by dihydroxy-acid dehydratase: POX_d06106, POX_e06831.
10. (S)-3-Methyl-2-oxopentanoic acid <=> L-Isoleucine. L-Isoleucine + 2-Oxoglutarate <=> (S)-3-Methyl-2-oxopentanoic acid + L-Glutamate (R02199, EC 2.6.1.42). Catalysed by branched-chain amino acid aminotransferase: POX_a00927, POX_b03459, POX_c04748, POX_f07935, POX_f08129.

Methionine biosynthesis, aspartate => homoserine => methionine (module M00017, complete in this genome)
1. L-Aspartate => 4-Phospho-L-aspartate. ATP + L-Aspartate <=> ADP + 4-Phospho-L-aspartate (R00480, EC 2.7.2.4). Catalysed by aspartate kinase: POX_e06337.
2. 4-Phospho-L-aspartate => L-Aspartate 4-semialdehyde. L-Aspartate 4-semialdehyde + Orthophosphate + NADP+ <=> 4-Phospho-L-aspartate + NADPH + H+ (R02291, EC 1.2.1.11). Catalysed by aspartate-semialdehyde dehydrogenase: POX_g08820.
3. L-Aspartate 4-semialdehyde => L-Homoserine. L-Homoserine + NAD+ <=> L-Aspartate 4-semialdehyde + NADH + H+ (R01773, EC 1.1.1.3). Catalysed by homoserine dehydrogenase: POX_b03128, POX_e06604. Alternatively: L-Homoserine + NADP+ <=> L-Aspartate 4-semialdehyde + NADPH + H+ (R01775, EC 1.1.1.3). Catalysed by homoserine dehydrogenase: POX_b03128, POX_e06604.
4. L-Homoserine => O-Succinyl-L-homoserine. Succinyl-CoA + L-Homoserine <=> CoA + O-Succinyl-L-homoserine (R01777, EC 2.3.1.46). Catalysed by homoserine O-acetyltransferase/O-succinyltransferase: POX_a00267.
5. O-Succinyl-L-homoserine => L-Cystathionine. O-Succinyl-L-homoserine + L-Cysteine <=> L-Cystathionine + Succinate (R03260, EC 2.5.1.48). Catalysed by cystathionine gamma-synthase: POX_f08212, POX_g09137.
6. From the product of step 3: L-Homoserine => O-Phospho-L-homoserine. ATP + L-Homoserine <=> ADP + O-Phospho-L-homoserine (R01771, EC 2.7.1.39). Catalysed by homoserine kinase: POX_e06316.
7. O-Phospho-L-homoserine => L-Cystathionine. Reaction R13363.
8. L-Cystathionine => L-Homocysteine. L-Cystathionine + H2O <=> L-Homocysteine + Ammonia + Pyruvate (R01286, EC 4.4.1.13). Catalysed by cysteine-S-conjugate beta-lyase: POX_b02262.
9. L-Homocysteine => L-Methionine. 5-Methyltetrahydropteroyltri-L-glutamate + L-Homocysteine <=> Tetrahydropteroyltri-L-glutamate + L-Methionine (R04405, EC 2.1.1.14). Catalysed by 5-methyltetrahydropteroyltriglutamate--homocysteine methyltransferase: POX_f07791.

Histidine biosynthesis, PRPP => histidine (module M00026, complete in this genome)
1. 5-Phospho-alpha-D-ribose 1-diphosphate => 1-(5-Phospho-D-ribosyl)-ATP. 1-(5-Phospho-D-ribosyl)-ATP + Diphosphate <=> ATP + 5-Phospho-alpha-D-ribose 1-diphosphate (R01071, EC 2.4.2.17). Catalysed by ATP phosphoribosyltransferase: POX_c04258.
2. 1-(5-Phospho-D-ribosyl)-ATP => Phosphoribosyl-AMP. 1-(5-Phospho-D-ribosyl)-ATP + H2O <=> Phosphoribosyl-AMP + Diphosphate (R04035, EC 3.6.1.31). Catalysed by phosphoribosyl-ATP pyrophosphohydrolase / phosphoribosyl-AMP cyclohydrolase / histidinol dehydrogenase: POX_c03793.
3. Phosphoribosyl-AMP => 5-(5-Phospho-D-ribosylaminoformimino)-1-(5-phosphoribosyl)-imidazole-4-carboxamide. Phosphoribosyl-AMP + H2O <=> 5-(5-Phospho-D-ribosylaminoformimino)-1-(5-phosphoribosyl)-imidazole-4-carboxamide (R04037, EC 3.5.4.19). Catalysed by phosphoribosyl-ATP pyrophosphohydrolase / phosphoribosyl-AMP cyclohydrolase / histidinol dehydrogenase: POX_c03793.
4. 5-(5-Phospho-D-ribosylaminoformimino)-1-(5-phosphoribosyl)-imidazole-4-carboxamide <=> N-(5'-Phospho-D-1'-ribulosylformimino)-5-amino-1-(5''-phospho-D-ribosyl)-4-imidazolecarboxamide (R04640, EC 5.3.1.16). Catalysed by phosphoribosylformimino-5-aminoimidazole carboxamide ribotide isomerase: POX_a00714.
5. N-(5'-Phospho-D-1'-ribulosylformimino)-5-amino-1-(5''-phospho-D-ribosyl)-4-imidazolecarboxamide => D-erythro-1-(Imidazol-4-yl)glycerol 3-phosphate. N-(5'-Phospho-D-1'-ribulosylformimino)-5-amino-1-(5''-phospho-D-ribosyl)-4-imidazolecarboxamide + L-Glutamine <=> D-erythro-1-(Imidazol-4-yl)glycerol 3-phosphate + 1-(5'-Phosphoribosyl)-5-amino-4-imidazolecarboxamide + L-Glutamate (R04558, EC 4.3.2.10). Catalysed by imidazole glycerol-phosphate synthase: POX_h09567.
6. D-erythro-1-(Imidazol-4-yl)glycerol 3-phosphate => 3-(Imidazol-4-yl)-2-oxopropyl phosphate. D-erythro-1-(Imidazol-4-yl)glycerol 3-phosphate <=> 3-(Imidazol-4-yl)-2-oxopropyl phosphate + H2O (R03457, EC 4.2.1.19). Catalysed by imidazoleglycerol-phosphate dehydratase: POX_c04663.
7. 3-(Imidazol-4-yl)-2-oxopropyl phosphate => L-Histidinol phosphate. L-Histidinol phosphate + 2-Oxoglutarate <=> 3-(Imidazol-4-yl)-2-oxopropyl phosphate + L-Glutamate (R03243, EC 2.6.1.9). Catalysed by histidinol-phosphate aminotransferase: POX_c03733.
8. L-Histidinol phosphate => L-Histidinol. L-Histidinol phosphate + H2O <=> L-Histidinol + Orthophosphate (R03013, EC 3.1.3.15). Catalysed by histidinol-phosphatase (PHP family): POX_b02254.
9. L-Histidinol => L-Histidinal. L-Histidinol + NAD+ <=> L-Histidinal + NADH + H+ (R03012, EC 1.1.1.23). Catalysed by phosphoribosyl-ATP pyrophosphohydrolase / phosphoribosyl-AMP cyclohydrolase / histidinol dehydrogenase: POX_c03793.
10. L-Histidinal => L-Histidine. L-Histidinal + H2O + NAD+ <=> L-Histidine + NADH + H+ (R01163, EC 1.1.1.23). Catalysed by phosphoribosyl-ATP pyrophosphohydrolase / phosphoribosyl-AMP cyclohydrolase / histidinol dehydrogenase: POX_c03793.

Shikimate pathway, phosphoenolpyruvate + erythrose-4P => chorismate (module M00022, complete in this genome)
1. Phosphoenolpyruvate + D-Erythrose 4-phosphate => 2-Dehydro-3-deoxy-D-arabino-heptonate 7-phosphate. Phosphoenolpyruvate + D-Erythrose 4-phosphate + H2O <=> 2-Dehydro-3-deoxy-D-arabino-heptonate 7-phosphate + Orthophosphate (R01826, EC 2.5.1.54). Catalysed by 3-deoxy-7-phosphoheptulonate synthase: POX_b02416, POX_b03392, POX_c04311.
2. 2-Dehydro-3-deoxy-D-arabino-heptonate 7-phosphate => 3-Dehydroquinate. 2-Dehydro-3-deoxy-D-arabino-heptonate 7-phosphate <=> 3-Dehydroquinate + Orthophosphate (R03083, EC 4.2.3.4). Catalysed by 3-dehydroquinate synthase: POX_c03484; pentafunctional AROM polypeptide: POX_c03693.
3. 3-Dehydroquinate => 3-Dehydroshikimate. 3-Dehydroquinate <=> 3-Dehydroshikimate + H2O (R03084, EC 4.2.1.10). Catalysed by 3-dehydroquinate dehydratase I: POX_h09444; 3-dehydroquinate dehydratase II: POX_d05555; pentafunctional AROM polypeptide: POX_c03693.
4. 3-Dehydroshikimate => Shikimate. Shikimate + NADP+ <=> 3-Dehydroshikimate + NADPH + H+ (R02413, EC 1.1.1.25). Catalysed by pentafunctional AROM polypeptide: POX_c03693.
5. Shikimate => Shikimate 3-phosphate. ATP + Shikimate <=> ADP + Shikimate 3-phosphate (R02412, EC 2.7.1.71). Catalysed by pentafunctional AROM polypeptide: POX_c03693.
6. Shikimate 3-phosphate => 5-O-(1-Carboxyvinyl)-3-phosphoshikimate. Phosphoenolpyruvate + Shikimate 3-phosphate <=> Orthophosphate + 5-O-(1-Carboxyvinyl)-3-phosphoshikimate (R03460, EC 2.5.1.19). Catalysed by pentafunctional AROM polypeptide: POX_c03693.
7. 5-O-(1-Carboxyvinyl)-3-phosphoshikimate => Chorismate. 5-O-(1-Carboxyvinyl)-3-phosphoshikimate <=> Chorismate + Orthophosphate (R01714, EC 4.2.3.5). Catalysed by chorismate synthase: POX_e06621.

Tryptophan biosynthesis, chorismate => tryptophan (module M00023, complete in this genome)
1. Chorismate => Anthranilate. Chorismate + Ammonia <=> Anthranilate + Pyruvate + H2O (R00985, EC 4.1.3.27). Catalysed by anthranilate synthase component I: POX_a01749; anthranilate synthase / indole-3-glycerol phosphate synthase / phosphoribosylanthranilate isomerase: POX_c03610. Alternatively: Chorismate + L-Glutamine <=> Anthranilate + Pyruvate + L-Glutamate (R00986, EC 4.1.3.27). Catalysed by anthranilate synthase component I: POX_a01749; anthranilate synthase / indole-3-glycerol phosphate synthase / phosphoribosylanthranilate isomerase: POX_c03610.
2. Anthranilate => N-(5-Phospho-D-ribosyl)anthranilate. N-(5-Phospho-D-ribosyl)anthranilate + Diphosphate <=> Anthranilate + 5-Phospho-alpha-D-ribose 1-diphosphate (R01073, EC 2.4.2.18). Catalysed by anthranilate phosphoribosyltransferase: POX_a00585, POX_a01421.
3. N-(5-Phospho-D-ribosyl)anthranilate <=> 1-(2-Carboxyphenylamino)-1-deoxy-D-ribulose 5-phosphate (R03509, EC 5.3.1.24). Catalysed by anthranilate synthase / indole-3-glycerol phosphate synthase / phosphoribosylanthranilate isomerase: POX_c03610.
4. 1-(2-Carboxyphenylamino)-1-deoxy-D-ribulose 5-phosphate => Indoleglycerol phosphate. 1-(2-Carboxyphenylamino)-1-deoxy-D-ribulose 5-phosphate <=> Indoleglycerol phosphate + CO2 + H2O (R03508, EC 4.1.1.48). Catalysed by anthranilate synthase / indole-3-glycerol phosphate synthase / phosphoribosylanthranilate isomerase: POX_c03610.
5. Indoleglycerol phosphate => L-Tryptophan. L-Serine + Indoleglycerol phosphate <=> L-Tryptophan + D-Glyceraldehyde 3-phosphate + H2O (R02722, EC 4.2.1.20). Catalysed by tryptophan synthase: POX_a01284, POX_a01862, POX_b03040, POX_e06808; tryptophan synthase beta chain: POX_g09268.

Ornithine biosynthesis, glutamate => ornithine (module M00028, complete in this genome)
1. L-Glutamate => N-Acetyl-L-glutamate. Acetyl-CoA + L-Glutamate <=> CoA + N-Acetyl-L-glutamate (R00259, EC 2.3.1.1). Catalysed by amino-acid N-acetyltransferase: POX_e07158; glutamate N-acetyltransferase / amino-acid N-acetyltransferase: POX_a00390.
2. N-Acetyl-L-glutamate => N-Acetyl-L-glutamate 5-phosphate. ATP + N-Acetyl-L-glutamate <=> ADP + N-Acetyl-L-glutamate 5-phosphate (R02649, EC 2.7.2.8). Catalysed by N-acetyl-gamma-glutamyl-phosphate reductase / acetylglutamate kinase: POX_f07598.
3. N-Acetyl-L-glutamate 5-phosphate => N-Acetyl-L-glutamate 5-semialdehyde. N-Acetyl-L-glutamate 5-semialdehyde + Orthophosphate + NADP+ <=> N-Acetyl-L-glutamate 5-phosphate + NADPH + H+ (R03443, EC 1.2.1.38). Catalysed by N-acetyl-gamma-glutamyl-phosphate reductase / acetylglutamate kinase: POX_f07598.
4. N-Acetyl-L-glutamate 5-semialdehyde => N-Acetylornithine. N-Acetylornithine + 2-Oxoglutarate <=> N-Acetyl-L-glutamate 5-semialdehyde + L-Glutamate (R02283, EC 2.6.1.11). Catalysed by acetylornithine aminotransferase: POX_e07266.
5. N-Acetylornithine => L-Ornithine. N-Acetylornithine + H2O <=> Acetate + L-Ornithine (R00669, EC 3.5.1.16). Catalysed by acetylornithine deacetylase: POX_e06586. Alternatively: N-Acetylornithine + L-Glutamate <=> L-Ornithine + N-Acetyl-L-glutamate (R02282, EC 2.3.1.35). Catalysed by glutamate N-acetyltransferase / amino-acid N-acetyltransferase: POX_a00390.

Lysine biosynthesis, AAA pathway, 2-oxoglutarate => 2-aminoadipate => lysine (module M00030, complete in this genome)
1. 2-Oxoglutarate + Acetyl-CoA => (R)-2-Hydroxybutane-1,2,4-tricarboxylate. Acetyl-CoA + H2O + 2-Oxoglutarate <=> (R)-2-Hydroxybutane-1,2,4-tricarboxylate + CoA (R00271, EC 2.3.3.14). Catalysed by homocitrate synthase: POX_f08046.
2. (R)-2-Hydroxybutane-1,2,4-tricarboxylate => (Z)-But-1-ene-1,2,4-tricarboxylate. Reaction R03444.
3. (Z)-But-1-ene-1,2,4-tricarboxylate => Homoisocitrate. Homoisocitrate <=> (Z)-But-1-ene-1,2,4-tricarboxylate + H2O (R04371, EC 4.2.1.36). Catalysed by homoaconitate hydratase: POX_c04492.
4. Homoisocitrate => 2-Oxoadipate. Homoisocitrate + NAD+ <=> 2-Oxoadipate + CO2 + NADH + H+ (R01934, EC 1.1.1.87). Catalysed by homoisocitrate dehydrogenase: POX_b02757.
5. 2-Oxoadipate <=> L-2-Aminoadipate. L-2-Aminoadipate + 2-Oxoglutarate <=> 2-Oxoadipate + L-Glutamate (R01939, EC 2.6.1.39). Catalysed by aromatic amino acid aminotransferase I / 2-aminoadipate transaminase: POX_a00237, POX_a01329.
6. L-2-Aminoadipate => L-2-Aminoadipate adenylate. L-2-Aminoadipate + ATP <=> L-2-Aminoadipate adenylate + Diphosphate (R03098, EC 1.2.1.95). Catalysed by L-2-aminoadipate reductase: POX_a01534.
7. L-2-Aminoadipate adenylate => alpha-Aminoadipoyl-S-acyl enzyme. L-2-Aminoadipate adenylate + Holo-Lys2 <=> alpha-Aminoadipoyl-S-acyl enzyme + AMP (R04863, EC 1.2.1.95). Catalysed by L-2-aminoadipate reductase: POX_a01534.
8. alpha-Aminoadipoyl-S-acyl enzyme => L-2-Aminoadipate 6-semialdehyde. alpha-Aminoadipoyl-S-acyl enzyme + NADPH + H+ <=> L-2-Aminoadipate 6-semialdehyde + Holo-Lys2 + NADP+ (R04390, EC 1.2.1.95). Catalysed by L-2-aminoadipate reductase: POX_a01534.
9. L-2-Aminoadipate 6-semialdehyde => N6-(L-1,3-Dicarboxypropyl)-L-lysine. N6-(L-1,3-Dicarboxypropyl)-L-lysine + NADP+ + H2O <=> L-Glutamate + L-2-Aminoadipate 6-semialdehyde + NADPH + H+ (R02315, EC 1.5.1.10). Catalysed by saccharopine dehydrogenase (NADP+, L-glutamate forming): POX_a01490.
10. N6-(L-1,3-Dicarboxypropyl)-L-lysine => L-Lysine. N6-(L-1,3-Dicarboxypropyl)-L-lysine + NAD+ + H2O <=> L-Lysine + 2-Oxoglutarate + NADH + H+ (R00715, EC 1.5.1.7). Catalysed by saccharopine dehydrogenase (NAD+, L-lysine forming): POX_b03123.

Glycolysis, core module involving three-carbon compounds (module M00002, complete in this genome)
1. Glycerone phosphate <=> D-Glyceraldehyde 3-phosphate. D-Glyceraldehyde 3-phosphate <=> Glycerone phosphate (R01015, EC 5.3.1.1). Catalysed by triosephosphate isomerase (TIM): POX_d05468, POX_e07101.
2. D-Glyceraldehyde 3-phosphate <=> 3-Phospho-D-glyceroyl phosphate. D-Glyceraldehyde 3-phosphate + Orthophosphate + NAD+ <=> 3-Phospho-D-glyceroyl phosphate + NADH + H+ (R01061, EC 1.2.1.12). Catalysed by glyceraldehyde 3-phosphate dehydrogenase (phosphorylating): POX_a00047, POX_b03337.
3. 3-Phospho-D-glyceroyl phosphate <=> 3-Phospho-D-glycerate. ATP + 3-Phospho-D-glycerate <=> ADP + 3-Phospho-D-glyceroyl phosphate (R01512, EC 2.7.2.3). Catalysed by phosphoglycerate kinase: POX_d05637.
4. 3-Phospho-D-glycerate <=> 2-Phospho-D-glycerate. 2-Phospho-D-glycerate <=> 3-Phospho-D-glycerate (R01518, EC 5.4.2.12). Catalysed by 2,3-bisphosphoglycerate-independent phosphoglycerate mutase: POX_b02973.
5. 2-Phospho-D-glycerate <=> Phosphoenolpyruvate. 2-Phospho-D-glycerate <=> Phosphoenolpyruvate + H2O (R00658, EC 4.2.1.11). Catalysed by enolase 1/2/3: POX_c04778, POX_e06583.
6. Phosphoenolpyruvate => Pyruvate. ATP + Pyruvate <=> ADP + Phosphoenolpyruvate (R00200, EC 2.7.1.40). Catalysed by pyruvate kinase: POX_b02752.

Pentose phosphate pathway, non-oxidative phase, fructose-6P => ribose-5P (module M00007, complete in this genome)
1. D-Fructose 6-phosphate + D-Glyceraldehyde 3-phosphate <=> D-Erythrose 4-phosphate + D-Xylulose 5-phosphate (R01067, EC 2.2.1.1). Catalysed by transketolase: POX_c03665.
2. D-Erythrose 4-phosphate + D-Fructose 6-phosphate <=> Sedoheptulose 7-phosphate + D-Glyceraldehyde 3-phosphate. Sedoheptulose 7-phosphate + D-Glyceraldehyde 3-phosphate <=> D-Erythrose 4-phosphate + D-Fructose 6-phosphate (R08575, EC 2.2.1.2). Catalysed by transaldolase: POX_a00591.
3. Sedoheptulose 7-phosphate + D-Glyceraldehyde 3-phosphate <=> D-Ribose 5-phosphate + D-Xylulose 5-phosphate (R01641, EC 2.2.1.1). Catalysed by transketolase: POX_c03665.
4. D-Xylulose 5-phosphate <=> D-Ribulose 5-phosphate. D-Ribulose 5-phosphate <=> D-Xylulose 5-phosphate (R01529, EC 5.1.3.1). Catalysed by ribulose-phosphate 3-epimerase: POX_h09876.
5. D-Ribulose 5-phosphate <=> D-Ribose 5-phosphate. D-Ribose 5-phosphate <=> D-Ribulose 5-phosphate (R01056, EC 5.3.1.6). Catalysed by ribose 5-phosphate isomerase A: POX_d04893; ribose 5-phosphate isomerase B: POX_e07102.

Citrate cycle, first carbon oxidation, oxaloacetate => 2-oxoglutarate (module M00010, complete in this genome)
1. Oxaloacetate + Acetyl-CoA => Citrate. Citrate + CoA <=> Acetyl-CoA + H2O + Oxaloacetate (R00351, EC 2.3.3.1, 2.3.3.5). Catalysed by citrate synthase: POX_a00855, POX_f07626.
2. Citrate => Isocitrate. Citrate <=> cis-Aconitate + H2O (R01325, EC 4.2.1.3). Catalysed by aconitate hydratase: POX_a01787. Then: Isocitrate <=> cis-Aconitate + H2O (R01900, EC 4.2.1.3). Catalysed by aconitate hydratase: POX_a01787. Alternatively: Citrate <=> Isocitrate (R01324, EC 4.2.1.3). Catalysed by aconitate hydratase: POX_a01787.
3. Isocitrate => 2-Oxoglutarate. Isocitrate + NADP+ <=> Oxalosuccinate + NADPH + H+ (R01899, EC 1.1.1.42). Catalysed by isocitrate dehydrogenase: POX_g08743. Then: Oxalosuccinate <=> 2-Oxoglutarate + CO2 (R00268, EC 1.1.1.42). Catalysed by isocitrate dehydrogenase: POX_g08743. Alternatively: Isocitrate + NADP+ <=> 2-Oxoglutarate + CO2 + NADPH + H+ (R00267, EC 1.1.1.42). Catalysed by isocitrate dehydrogenase: POX_g08743. Alternatively: Isocitrate + NAD+ <=> 2-Oxoglutarate + CO2 + NADH + H+ (R00709, EC 1.1.1.41). Catalysed by isocitrate dehydrogenase (NAD+): POX_c03825, POX_e06516.

Serine biosynthesis, glycerate-3P => serine (module M00020, complete in this genome)
1. 3-Phospho-D-glycerate <=> 3-Phosphonooxypyruvate. 3-Phospho-D-glycerate + NAD+ <=> 3-Phosphonooxypyruvate + NADH + H+ (R01513, EC 1.1.1.95). Catalysed by D-3-phosphoglycerate dehydrogenase / 2-oxoglutarate reductase: POX_a00945, POX_e06350.
2. 3-Phosphonooxypyruvate <=> O-Phospho-L-serine. O-Phospho-L-serine + 2-Oxoglutarate <=> 3-Phosphonooxypyruvate + L-Glutamate (R04173, EC 2.6.1.52). Catalysed by phosphoserine aminotransferase: POX_c04491.
3. O-Phospho-L-serine => L-Serine. O-Phospho-L-serine + H2O <=> L-Serine + Orthophosphate (R00582, EC 3.1.3.3). Catalysed by phosphoserine phosphatase: POX_g08640.

Phenylalanine biosynthesis, chorismate => phenylpyruvate => phenylalanine (module M00024, complete in this genome)
1. Chorismate <=> Prephenate (R01715, EC 5.4.99.5). Catalysed by chorismate mutase: POX_d05412.
2. Prephenate => Phenylpyruvate. Prephenate <=> Phenylpyruvate + H2O + CO2 (R01373, EC 4.2.1.51). Catalysed by prephenate dehydratase: POX_e06329.
3. Phenylpyruvate => L-Phenylalanine. L-Phenylalanine + 2-Oxoglutarate <=> Phenylpyruvate + L-Glutamate (R00694, EC 2.6.1.1, 2.6.1.5, 2.6.1.57, 2.6.1.9). Catalysed by histidinol-phosphate aminotransferase: POX_c03733; aromatic amino acid aminotransferase I / 2-aminoadipate transaminase: POX_a00237, POX_a01329; aspartate aminotransferase, cytoplasmic: POX_f07530, POX_f07855; aspartate aminotransferase, mitochondrial: POX_f08050.

Tyrosine biosynthesis, chorismate => HPP => tyrosine (module M00025, complete in this genome)
1. Chorismate => Prephenate. Reaction R01715 (POX_d05412), as in step 1 of module M00024.
2. Prephenate => 3-(4-Hydroxyphenyl)pyruvate. Prephenate + NADP+ <=> 3-(4-Hydroxyphenyl)pyruvate + CO2 + NADPH + H+ (R01730, EC 1.3.1.13). Catalysed by prephenate dehydrogenase (NADP+): POX_f07938.
3. 3-(4-Hydroxyphenyl)pyruvate => L-Tyrosine. L-Tyrosine + 2-Oxoglutarate <=> 3-(4-Hydroxyphenyl)pyruvate + L-Glutamate (R00734, EC 2.6.1.1, 2.6.1.5, 2.6.1.57, 2.6.1.9). Catalysed by histidinol-phosphate aminotransferase: POX_c03733; aromatic amino acid aminotransferase I / 2-aminoadipate transaminase: POX_a00237, POX_a01329; aspartate aminotransferase, cytoplasmic: POX_f07530, POX_f07855; aspartate aminotransferase, mitochondrial: POX_f08050.

Proline biosynthesis, glutamate => proline (module M00015, complete in this genome)
1. L-Glutamate => L-Glutamyl 5-phosphate. ATP + L-Glutamate <=> ADP + L-Glutamyl 5-phosphate (R00239, EC 2.7.2.11). Catalysed by glutamate 5-kinase: POX_f08140.
2. L-Glutamyl 5-phosphate => L-Glutamate 5-semialdehyde. L-Glutamate 5-semialdehyde + Orthophosphate + NADP+ <=> L-Glutamyl 5-phosphate + NADPH + H+ (R03313, EC 1.2.1.41). Catalysed by glutamate-5-semialdehyde dehydrogenase: POX_f08167.
3. L-Glutamate 5-semialdehyde => (S)-1-Pyrroline-5-carboxylate. L-Glutamate 5-semialdehyde <=> (S)-1-Pyrroline-5-carboxylate + H2O (R03314). Non-enzymatic.
4. (S)-1-Pyrroline-5-carboxylate => L-Proline. L-Proline + NADP+ <=> (S)-1-Pyrroline-5-carboxylate + NADPH + H+ (R01251, EC 1.5.1.2). Catalysed by pyrroline-5-carboxylate reductase: POX_c04254, POX_e06911, POX_f08106.

Arginine biosynthesis, ornithine => arginine (module M00844, complete in this genome)
1. Carbamoyl phosphate + L-Ornithine => L-Citrulline. Carbamoyl phosphate + L-Ornithine <=> Orthophosphate + L-Citrulline (R01398, EC 2.1.3.3). Catalysed by ornithine carbamoyltransferase: POX_f07774.
2. L-Citrulline + L-Aspartate => N-(L-Arginino)succinate. ATP + L-Citrulline + L-Aspartate <=> AMP + Diphosphate + N-(L-Arginino)succinate (R01954, EC 6.3.4.5). Catalysed by argininosuccinate synthase: POX_a00932.
3. N-(L-Arginino)succinate => L-Arginine + Fumarate. N-(L-Arginino)succinate <=> Fumarate + L-Arginine (R01086, EC 4.3.2.1). Catalysed by argininosuccinate lyase: POX_g08985.

Cysteine biosynthesis, homocysteine + serine => cysteine (module M00338, complete in this genome)
1. L-Serine + L-Homocysteine => L-Cystathionine. L-Serine + L-Homocysteine <=> L-Cystathionine + H2O (R01290, EC 4.2.1.22). Catalysed by cystathionine beta-synthase: POX_f08136.
2. L-Cystathionine => L-Cysteine. L-Cystathionine + H2O <=> L-Cysteine + Ammonia + 2-Oxobutanoate (R01001, EC 4.4.1.1). Catalysed by cystathionine gamma-lyase: POX_c04366.

Formaldehyde assimilation, ribulose monophosphate pathway (module M00345, partly present)
1. D-Ribulose 5-phosphate + Formaldehyde <=> D-arabino-Hex-3-ulose 6-phosphate. Reaction R05338.
2. D-arabino-Hex-3-ulose 6-phosphate <=> D-Fructose 6-phosphate. Reaction R05339.
3. D-Fructose 6-phosphate <=> D-Fructose 1,6-bisphosphate. ATP + D-Fructose 6-phosphate <=> ADP + D-Fructose 1,6-bisphosphate (R00756, EC 2.7.1.11). Catalysed by 6-phosphofructokinase 1: POX_g09357.
4. D-Fructose 1,6-bisphosphate <=> D-Glyceraldehyde 3-phosphate. D-Fructose 1,6-bisphosphate <=> Glycerone phosphate + D-Glyceraldehyde 3-phosphate (R01068, EC 4.1.2.13). Catalysed by fructose-bisphosphate aldolase, class II: POX_b03125, POX_d05530.

Further reactions
  N-Acetyl-L-citrulline => L-Citrulline. N-Acetyl-L-citrulline + H2O <=> Acetate + L-Citrulline (R09107, EC 3.5.1.16). Catalysed by acetylornithine deacetylase: POX_e06586.
  L-Threonine => 2-Oxobutanoate. L-Threonine <=> 2-Oxobutanoate + Ammonia (R00996, EC 4.3.1.19). Catalysed by threonine dehydratase: POX_b02341, POX_g08554; L-serine/L-threonine ammonia-lyase: POX_b02308.
  L-Methionine => S-Adenosyl-L-methionine. Orthophosphate + Diphosphate + S-Adenosyl-L-methionine <=> ATP + L-Methionine + H2O (R00177, EC 2.5.1.6). Catalysed by S-adenosylmethionine synthetase: POX_d05566.
  L-Arginine => L-Ornithine + Urea. L-Arginine + H2O <=> L-Ornithine + Urea (R00551, EC 3.5.3.1). Catalysed by arginase: POX_b03154.
  O-Phospho-L-homoserine => L-Threonine. O-Phospho-L-homoserine + H2O <=> L-Threonine + Orthophosphate (R01466, EC 4.2.3.1). Catalysed by threonine synthase: POX_g08905.
  D-erythro-3-Methylmalate => 2-Oxobutanoate. 2-Oxobutanoate + CO2 + NADH + H+ <=> D-erythro-3-Methylmalate + NAD+ (R00994, EC 1.1.1.85). Catalysed by 3-isopropylmalate dehydrogenase: POX_a01869, POX_c03984.
  L-Arogenate => L-Phenylalanine. L-Arogenate <=> L-Phenylalanine + H2O + CO2 (R00691, EC 4.2.1.51). Catalysed by prephenate dehydratase: POX_e06329.
  O-Acetyl-L-serine + Hydrogen sulfide => L-Cysteine. O-Acetyl-L-serine + Hydrogen sulfide <=> L-Cysteine + Acetate (R00897, EC 2.5.1.47). Catalysed by cysteine synthase: POX_f08313, POX_h09812; O-acetylhomoserine/O-acetylserine sulfhydrylase: POX_a00850.
  D-Ribose 5-phosphate => 5-Phospho-alpha-D-ribose 1-diphosphate. ATP + D-Ribose 5-phosphate <=> AMP + 5-Phospho-alpha-D-ribose 1-diphosphate (R01049, EC 2.7.6.1). Catalysed by ribose-phosphate pyrophosphokinase: POX_b02827, POX_d06060, POX_e06189.
  Pyruvate => Oxaloacetate. ATP + Pyruvate + HCO3- <=> ADP + Orthophosphate + Oxaloacetate (R00344, EC 6.4.1.1). Catalysed by pyruvate carboxylase: POX_b02297.
  3-Methyl-2-oxobutanoic acid => alpha-Isopropylmalate. alpha-Isopropylmalate + CoA <=> Acetyl-CoA + 3-Methyl-2-oxobutanoic acid + H2O (R01213, EC 2.3.3.13). Catalysed by 2-isopropylmalate synthase: POX_c03857.
  alpha-Isopropylmalate => (2R,3S)-3-Isopropylmalate. (2R,3S)-3-Isopropylmalate <=> alpha-Isopropylmalate (R10170, EC 4.2.1.33). Catalysed by 3-isopropylmalate dehydratase: POX_e07129.
  (2R,3S)-3-Isopropylmalate => 4-Methyl-2-oxopentanoate. (2R,3S)-3-Isopropylmalate + NAD+ <=> 4-Methyl-2-oxopentanoate + CO2 + NADH + H+ (R10052, EC 1.1.1.85). Catalysed by 3-isopropylmalate dehydrogenase: POX_a01869, POX_c03984.
  L-Aspartate <=> Oxaloacetate. L-Aspartate + 2-Oxoglutarate <=> Oxaloacetate + L-Glutamate (R00355, EC 2.6.1.1). Catalysed by aspartate aminotransferase, cytoplasmic: POX_f07530, POX_f07855; aspartate aminotransferase, mitochondrial: POX_f08050.
  L-Aspartate => L-Asparagine. ATP + L-Aspartate + L-Glutamine + H2O <=> AMP + Diphosphate + L-Asparagine + L-Glutamate (R00578, EC 6.3.5.4). Catalysed by asparagine synthase (glutamine-hydrolysing): POX_h09491.
  L-Glutamate => L-Glutamine. ATP + L-Glutamate + Ammonia <=> ADP + Orthophosphate + L-Glutamine (R00253, EC 6.3.1.2). Catalysed by glutamine synthetase: POX_a01631, POX_f08312.
  L-Threonine <=> Glycine. L-Threonine <=> Glycine + Acetaldehyde (R00751, EC 4.1.2.48). Catalysed by threonine aldolase: POX_a01531, POX_h09691.
  Glycine <=> L-Serine. 5,10-Methylenetetrahydrofolate + Glycine + H2O <=> Tetrahydrofolate + L-Serine (R00945, EC 2.1.2.1). Catalysed by glycine hydroxymethyltransferase: POX_b02971, POX_f08195.
  L-Serine => Pyruvate. L-Serine <=> Pyruvate + Ammonia (R00220, EC 4.3.1.17, 4.3.1.19). Catalysed by threonine dehydratase: POX_b02341, POX_g08554; L-serine/L-threonine ammonia-lyase: POX_b02308.
  L-2-Aminoadipate => L-2-Aminoadipate 6-semialdehyde. L-2-Aminoadipate 6-semialdehyde + NADP+ + AMP + Diphosphate <=> L-2-Aminoadipate + NADPH + H+ + ATP (R11679, EC 1.2.1.95). Catalysed by L-2-aminoadipate reductase: POX_a01534.
  2-Oxoglutarate <=> L-Glutamate. L-Alanine + 2-Oxoglutarate <=> Pyruvate + L-Glutamate (R00258, EC 2.6.1.2). Catalysed by alanine transaminase: POX_a01100.
  (S)-1-Pyrroline-5-carboxylate => L-Proline. L-Proline + NAD+ <=> (S)-1-Pyrroline-5-carboxylate + NADH + H+ (R01248, EC 1.5.1.2). Catalysed by pyrroline-5-carboxylate reductase: POX_c04254, POX_e06911, POX_f08106.
  O-Phospho-L-serine => L-Cysteine. O-Phospho-L-serine + Hydrogen sulfide <=> L-Cysteine + Orthophosphate (R07274, EC 2.5.1.47). Catalysed by cysteine synthase: POX_f08313, POX_h09812.
  L-Histidinol => L-Histidine. L-Histidinol + 2 NAD+ + H2O <=> L-Histidine + 2 NADH + 2 H+ (R01158, EC 1.1.1.23). Catalysed by phosphoribosyl-ATP pyrophosphohydrolase / phosphoribosyl-AMP cyclohydrolase / histidinol dehydrogenase: POX_c03793.
  L-Leucine <=> 4-Methyl-2-oxopentanoate. L-Leucine + 2-Oxoglutarate <=> 4-Methyl-2-oxopentanoate + L-Glutamate (R01090, EC 2.6.1.42). Catalysed by branched-chain amino acid aminotransferase: POX_a00927, POX_b03459, POX_c04748, POX_f07935, POX_f08129.

Other genes on the map
  POX_e06407: putative glutamate synthase [K00264; EC 1.4.1.14]

Modules complete in this genome
  Valine/isoleucine biosynthesis, pyruvate => valine / 2-oxobutanoate => isoleucine (M00019)
  Serine biosynthesis, glycerate-3P => serine (M00020)
  Shikimate pathway, phosphoenolpyruvate + erythrose-4P => chorismate (M00022)
  Tryptophan biosynthesis, chorismate => tryptophan (M00023)
  Phenylalanine biosynthesis, chorismate => phenylpyruvate => phenylalanine (M00024)
  Tyrosine biosynthesis, chorismate => HPP => tyrosine (M00025)
  Histidine biosynthesis, PRPP => histidine (M00026)
  Ornithine biosynthesis, glutamate => ornithine (M00028)
  Lysine biosynthesis, AAA pathway, 2-oxoglutarate => 2-aminoadipate => lysine (M00030)
  Cysteine biosynthesis, homocysteine + serine => cysteine (M00338)
  Citrate cycle, first carbon oxidation, oxaloacetate => 2-oxoglutarate (M00010)
  Glycolysis, core module involving three-carbon compounds (M00002)
  PRPP biosynthesis, ribose-5P => PRPP (M00005)
  Lysine biosynthesis, 2-oxoglutarate => 2-oxoadipate (M00433)
  Pentose phosphate pathway, non-oxidative phase, fructose-6P => ribose-5P (M00007)
  Proline biosynthesis, glutamate => proline (M00015)
  Methionine biosynthesis, aspartate => homoserine => methionine (M00017)
  Threonine biosynthesis, aspartate => homoserine => threonine (M00018)
  Isoleucine biosynthesis, threonine => 2-oxobutanoate => isoleucine (M00570)
  Leucine biosynthesis, 2-oxoisovalerate => 2-oxoisocaproate (M00432)
  Arginine biosynthesis, ornithine => arginine (M00844)
